One subsystem of AGORA2 Ralstonia pickettii 12J, a genome-scale metabolic model of Ralstonia pickettii 12J, version 2.01: 17 reactions and 23 genes.

1. (R)-3-Hydroxybutanoyl-CoA:NADP+ oxidoreductase
   (R)-3-hydroxybutanoyl-CoA(4-) + NADP+ ⇌ Acetoacetyl-CoA + H+ + NADPH  (cytosol)
   Genes: RPIC_RS09390 or RPIC_RS21815

2. formamidase, EC 3.5.1.49
   Formamide + H2O → Formate + Ammonium  (cytosol)

3. Formate Dehydrogenase, EC 1.2.1.2
   Formate + NAD+ → CO2 + NADH  (cytosol)
   Genes: RPIC_RS21195 or RPIC_RS12720 or RPIC_RS15310 or (RPIC_RS12705 or RPIC_RS21185)

4. glu-L[c]:ferredoxin oxidoreductase (transaminating), EC 1.4.7.1
   Oxidized ferredoxin + 2 L-glutamate ⇌ 2-Oxoglutarate + Reduced ferredoxin + L-glutamine  (cytosol)
   Genes: RPIC_RS14605

5. Glyoxylate synthase, reversible, EC 2.3.3.9
   CoA + H+ + L-malate ⇌ Acetyl-CoA + glyoxylate + H2O  (cytosol)
   Genes: RPIC_RS06140

6. glyoxalate carboligase, EC 4.1.1.47
   2 glyoxylate + H+ → 2-Hydroxy-3-oxopropanoate + CO2  (cytosol)
   Genes: RPIC_RS17230

7. hydroxypyruvate isomerase, EC 5.3.1.22
   3-hydroxypyruvate ⇌ 2-Hydroxy-3-oxopropanoate  (cytosol)
   Genes: RPIC_RS18535 or RPIC_RS17235

8. tartronate semialdehyde reductase irreversible
   2-Hydroxy-3-oxopropanoate + H+ + NADH → D-glycerate + NAD+  (cytosol)
   Genes: RPIC_RS13265 or RPIC_RS17245 or RPIC_RS22255

9. tartronate semialdehyde reductase, NADP, EC 1.1.1.60
   2-Hydroxy-3-oxopropanoate + H+ + NADPH ⇌ D-glycerate + NADP+  (cytosol)
   Genes: RPIC_RS22255 or RPIC_RS17245 or RPIC_RS13265

10. Glyoxylate Oxidase
   glyoxylate + H2O + NAD+ → 2 H+ + NADH + oxalate(2-)  (cytosol)
   Genes: RPIC_RS12315 or RPIC_RS22280 or RPIC_RS12635

11. Glycolate dehydrogenase (NAD), EC 1.1.1.26
   glyoxylate + H+ + NADH → glycolate + NAD+  (cytosol)
   Genes: RPIC_RS04420 and RPIC_RS04420

12. Glycolate oxidase, EC 1.1.3.15
   glycolate + O2 → glyoxylate + Hydrogen peroxide  (cytosol)
   Genes: RPIC_RS14300 and unknown gene

13. Glycolate Dehydrogenase (NADP), EC 1.1.1.79
   glyoxylate + H+ + NADPH → glycolate + NADP+  (cytosol)
   Genes: RPIC_RS04420 and RPIC_RS04420

14. Glycolate oxidase, EC 1.1.3.15
   glycolate + Ubiquinone-8 → glyoxylate + Ubiquinol-8  (cytosol)
   Genes: RPIC_RS14300 and RPIC_RS14310 and RPIC_RS14305

15. Glycolate oxidase, EC 1.1.3.15
   glycolate + Menaquinone 8 → glyoxylate + Menaquinol 8  (cytosol)
   Genes: RPIC_RS14310 and RPIC_RS14305 and RPIC_RS14300

16. Glycolate oxidase, EC 1.1.3.15
   2-Demethylmenaquinone 8 + glycolate → 2-Demethylmenaquinol 8 + glyoxylate  (cytosol)
   Genes: RPIC_RS14310 and RPIC_RS14305 and RPIC_RS14300

17. Phosphoglycolate Phosphatase, EC 3.1.3.18
   2-phosphonatoglycolate(3-) + H2O → glycolate + phosphate  (cytosol)
   Genes: RPIC_RS15415

Subsystem: Glyoxylate and dicarboxylate metabolism